1563.0 (lanl/friendlyNets): Folate biosynthesis
Organism: Desulfosporosinus orientis
13 reactions and 12 genes.
The model file names no subsystems; reactions are grouped by the subsystem or pathway that their identifiers have in BiGG, VMH, KEGG or MetaCyc, so a group may be only a fragment of its pathway.

1. chorismate:L-glutamine aminotransferase (rxn01257_c0), EC 2.6.1.85
   L-Glutamine + Chorismate ⇌ L-Glutamate + ADC  (cytosol)
   Genes: AET69848.1 or AET69849.1

2. 7,8-dihydropteroate:L-glutamate ligase (ADP-forming) (rxn01603_c0), EC 6.3.2.12, 6.3.2.17
   ATP + L-Glutamate + Dihydropteroate → Dihydrofolate + ADP + Phosphate + H+  (cytosol)
   Genes: AET70612.1 and AET70612.1

3. Tetrahydrofolate:L-glutamate gamma-ligase (ADP-forming) (rxn00689_c0), EC 6.3.2.17
   ATP + L-Glutamate + Tetrahydrofolate → THF-L-glutamate + ADP + Phosphate + H+  (cytosol)
   Genes: AET70612.1

4. 4-amino-4-deoxychorismate pyruvate-lyase (rxn03841_c0), EC 4.1.3.38
   ADC → Pyruvate + H+ + ABEE  (cytosol)
   Genes: AET68885.1

5. 2-amino-4-hydroxy-6-hydroxymethyl-7,8-dihydropteridine-diphosphate:4-aminobenzoate 2-amino-4-hydroxydihydropteridine-6-methenyltransferase (rxn02201_c0), EC 2.5.1.15
   ABEE + 2-Amino-4-hydroxy-6-hydroxymethyl-7-8-dihydropteridinediphosphate → PPi + H+ + Dihydropteroate  (cytosol)
   Genes: AET65839.1 or AET65841.1

6. 2-amino-4-hydroxy-6-hydroxymethyl-7,8-dihydropteridine:4-aminobenzoate 2-amino-4-hydroxydihydropteridine-6-methenyltransferase (rxn02200_c0), EC 2.5.1.15
   ABEE + 6-hydroxymethyl dihydropterin ⇌ H2O + Dihydropteroate  (cytosol)
   Genes: AET65839.1 or AET65841.1

7. GTP 8,9-hydrolase (rxn00302_c0), EC 3.5.4.16
   H2O + GTP → Formamidopyrimidine nucleoside triphosphate  (cytosol)
   Genes: AET68836.1

8. formamidopyrimidine nucleoside triphosphate amidohydrolase (rxn03419_c0), EC 3.5.4.16
   Formamidopyrimidine nucleoside triphosphate + H2O ⇌ 2,5-Diaminopyrimidine nucleoside triphosphate + Formate + H+  (cytosol)
   Genes: AET68836.1

9. 2,5-Diaminopyrimidine nucleoside triphosphate mutase (rxn03421_c0), EC 3.5.4.16
   2,5-Diaminopyrimidine nucleoside triphosphate ⇌ 2,5-Diamino-6-(5'-triphosphoryl-3',4'-trihydroxy-2'-oxopentyl)- amino-4-oxopyrimidine  (cytosol)
   Genes: AET67047.1 or AET68836.1

10. 2-Amino-4-hydroxy-6-(erythro-1,2,3-trihydroxypropyl) dihydropteridine triphosphate hydrolase (rxn03174_c0), EC 3.5.4.16
   2,5-Diamino-6-(5'-triphosphoryl-3',4'-trihydroxy-2'-oxopentyl)- amino-4-oxopyrimidine → 7,8-Dihydroneopterin 3'-triphosphate + H2O  (cytosol)
   Genes: AET68836.1 or AET70330.1

11. 2-Amino-4-hydroxy-6-(erythro-1,2,3-trihydroxypropyl) dihydropteridine triphosphate phosphohydrolase (alkaline optimum) (rxn03167_c0), EC 3.1.3.1
   3 H2O + 7,8-Dihydroneopterin 3'-triphosphate → 3 Phosphate + 3 H+ + Dihydroneopterin  (cytosol)
   Genes: AET66196.1 or AET65838.1

12. 2-amino-4-hydroxy-6-(D-erythro-1,2,3-trihydroxypropyl)-7,8-dihydropteridine glycolaldehyde-lyase (rxn02504_c0), EC 4.1.2.25
   Dihydroneopterin ⇌ Glycolaldehyde + 6-hydroxymethyl dihydropterin  (cytosol)
   Genes: AET65840.1

13. ATP:2-amino-4-hydroxy-6-hydroxymethyl-7,8-dihydropteridine 6'-pyrophosphotransferase (rxn02503_c0), EC 2.7.6.3
   ATP + 6-hydroxymethyl dihydropterin → AMP + H+ + 2-Amino-4-hydroxy-6-hydroxymethyl-7-8-dihydropteridinediphosphate  (cytosol)
   Genes: AET65841.1

Genes: AET65839.1, AET65841.1, AET65840.1, AET68836.1, AET70330.1, AET67047.1, AET66196.1, AET65838.1, AET68885.1, AET69848.1, AET69849.1, AET70612.1